One subsystem of Path2Models BMID000000142215, a genome-scale metabolic model of Listeria monocytogenes L312: 8 reactions and 7 genes.
The model assigns no subsystems; reactions are grouped by the KEGG pathway of their KEGG reaction, so a group may be only a fragment of its pathway. Arrows are two-way because the pipeline did not curate directions.

reaction | equation | compartment | EC | gene rule | PMID
5,10-Methylenetetrahydrofolate:glycine hydroxymethyltransferase | (6R)-5,10-methylenetetrahydrofolate + H2O + glycine <=> L-serine + (6S)-5,6,7,8-tetrahydrofolate | intracellular | 2.1.2.1 | LMOL312_2499 or LMOL312_1344 | -
RXN-5341.c | H2O + linamarin <=> beta-D-glucose + 2-hydroxy-2-methylpropanenitrile | intracellular | 3.2.1.21 | LMOL312_0372 or LMOL312_1736 or LMOL312_2749 | -
RXN-9674.c | beta-D-glucose + (2R)-2-hydroxy-2-methylbutanenitrile <=> lotaustralin + H2O | intracellular | 3.2.1.21 | LMOL312_0372 or LMOL312_1736 or LMOL312_2749 | -
RXN-9588.c | H2O + dhurrin <=> beta-D-glucose + (S)-4-hydroxymandelonitrile | intracellular | 3.2.1.-, 3.2.1.21 | LMOL312_0372 or LMOL312_1736 or LMOL312_2749 | -
amygdalin beta-glucosidase | H2O + (R)-amygdalin <=> (R)-prunasin + D-glucopyranose | intracellular | 3.2.1.117, 3.2.1.21 | LMOL312_0372 or LMOL312_1736 or LMOL312_2749 | -
(R)-Prunasin beta-D-glucohydrolase | H2O + (R)-prunasin <=> mandelonitrile + D-glucopyranose | intracellular | 3.2.1.118, 3.2.1.21 | LMOL312_0372 or LMOL312_1736 or LMOL312_2749 | -
L-Asparagine amidohydrolase | NH4(+) + L-aspartate(1-) <=> L-asparagine zwitterion + H2O | intracellular | 3.5.1.1, 3.5.1.38, 3.5.5.4 | LMOL312_1950 or LMOL312_1670 | -
L-aspartate:ammonia ligase (AMP-forming) | H(+) + diphosphate(3-) + AMP + L-asparagine zwitterion <=> NH4(+) + ATP + L-aspartate(1-) | intracellular | 6.3.1.1, 6.3.5.4 | LMOL312_1670 or LMOL312_1950 | -

Genes: LMOL312_1950, LMOL312_1670, LMOL312_2499, LMOL312_1344, LMOL312_0372, LMOL312_1736, LMOL312_2749

Subsystem: Cyanoamino acid metabolism